Glycine, serine and threonine metabolism in an organism or community that the file does not name
Subsystem of AAA028E20_SEED_model (joshamilton/Hamilton_acI_2017), a genome-scale metabolic model of an organism or community that the file does not name. It holds 12 reactions and 16 genes.
The model file names no subsystems; reactions are grouped by the subsystem or pathway that their identifiers have in BiGG, VMH, KEGG or MetaCyc, so a group may be only a fragment of its pathway.

1. L-Homoserine:NADP+ oxidoreductase (rxn01302_c0), EC 1.1.1.3
   NADP + L-Homoserine ⇌ H+ + L-Aspartate4-semialdehyde + NADPH  (cytosol_0)
   Genes: AAA028E20_CDS_1046

2. L-Homoserine:NAD+ oxidoreductase (rxn01301_c0), EC 1.1.1.3
   NAD + L-Homoserine ⇌ H+ + L-Aspartate4-semialdehyde + NADH  (cytosol_0)
   Genes: AAA028E20_CDS_1046

3. 3-Phosphoserine:2-oxoglutarate aminotransferase (rxn02914_c0), EC 2.6.1.52
   phosphoserine + 2-Oxoglutarate ⇌ 3-Phosphonooxypyruvate + L-Glutamate  (cytosol_0)
   Genes: AAA028E20_CDS_1759

4. 3-Phospho-D-glycerate:NAD+ 2-oxidoreductase (rxn01101_c0), EC 1.1.1.95
   NAD + 3-Phosphoglycerate ⇌ H+ + NADH + 3-Phosphonooxypyruvate  (cytosol_0)
   Genes: AAA028E20_CDS_1273 or AAA028E20_CDS_1581 or AAA028E20_CDS_1592 or AAA028E20_CDS_383 or AAA028E20_CDS_1441

5. ATP:L-homoserine O-phosphotransferase (rxn01300_c0), EC 2.7.1.39
   ATP + L-Homoserine ⇌ O-Phospho-L-homoserine + ADP  (cytosol_0)
   Genes: AAA028E20_CDS_1044

6. O-Phospho-L-homoserine phospho-lyase (adding water) (rxn01069_c0), EC 4.2.99.2
   H2O + O-Phospho-L-homoserine → L-Threonine + H+ + Phosphate  (cytosol_0)
   Genes: AAA028E20_CDS_1045

7. L-Threonine acetaldehyde-lyase (rxn00541_c0), EC 4.1.2.5
   L-Threonine ⇌ Acetaldehyde + Glycine  (cytosol_0)
   Genes: AAA028E20_CDS_1118

8. 5,10-Methylenetetrahydrofolate:glycine hydroxymethyltransferase (rxn00692_c0), EC 2.1.2.1
   H2O + 5-10-Methylenetetrahydrofolate + Glycine ⇌ Tetrahydrofolate + L-Serine  (cytosol_0)
   Genes: AAA028E20_CDS_1038

9. ATP:L-aspartate 4-phosphotransferase (rxn00337_c0), EC 2.7.2.4
   H+ + ATP + L-Aspartate ⇌ 4-Phospho-L-aspartate + ADP  (cytosol_0)
   Genes: AAA028E20_CDS_1820

10. L-Aspartate-4-semialdehyde:NADP+ oxidoreductase (phosphorylating) (rxn01643_c0), EC 1.2.1.11
   4-Phospho-L-aspartate + NADPH → NADP + L-Aspartate4-semialdehyde + Phosphate  (cytosol_0)
   Genes: AAA028E20_CDS_1821

11. ATP:(R)-glycerate 3-phosphotransferase (rxn01102_c0), EC 2.7.1.31
   ATP + Glycerate ⇌ 3-Phosphoglycerate + ADP  (cytosol_0)
   Genes: AAA028E20_CDS_1582

12. L-O-Phosphoserine phosphohydrolase (rxn00420_c0), EC 3.1.3.3
   phosphoserine + H2O → H+ + Phosphate + L-Serine  (cytosol_0)
   Genes: AAA028E20_CDS_1201 or AAA028E20_CDS_1549